One subsystem of 2420308.3 (emmamglass/PATHGENN), a genome-scale metabolic model of Streptococcus sp. FDAARGOS_520: 13 reactions and 5 genes.
The model file names no subsystems; reactions are grouped by the subsystem or pathway that their identifiers have in BiGG, VMH, KEGG or MetaCyc, so a group may be only a fragment of its pathway.
Identifiers like sag:SAG1152 are KEGG genes, often of other species, which seem to stand in for this genome's matching genes.

1. Valine Transaminase, EC 2.6.1.42, 2.6.1.6
   2-Oxoglutarate + L-Valine ⇌ L-Glutamate + 3-Methyl-2-oxobutanoate  (cytosol)
   Genes: sag:SAG1152

2. Isoleucine Transaminase, EC 2.6.1.42
   L-Isoleucine + 2-Oxoglutarate ⇌ L-Glutamate + 3MOP  (cytosol)
   Genes: sag:SAG1152

3. BRANCHED-CHAINAMINOTRANSFERLEU-RXN, EC 2.6.1.42, 2.6.1.6, 2.6.1.67
   L-Leucine + 2-Oxoglutarate ⇌ L-Glutamate + 4MOP  (cytosol)
   Genes: sag:SAG1152

4. 3-methyl-2-oxobutanoate dehydrogenase, 4-Methyl-2-oxopentanoate transforming, EC 1.2.4.4
   TPP + 4MOP + H+ ⇌ 3-Methyl-1-hydroxybutyl-TPP + CO2  (cytosol)
   Genes: vbs:EGM51_15505

5. 3-methyl-2-oxobutanoate dehydrogenase, 3-Methyl-2-oxopentanoate transforming, EC 1.2.4.4
   3MOP + TPP + H+ ⇌ 2-Methyl-1-hydroxybutyl-TPP + CO2  (cytosol)
   Genes: vbs:EGM51_15505

6. 3-methyl-2-oxobutanoate dehydrogenase, EC 1.2.4.4
   TPP + H+ + 3-Methyl-2-oxobutanoate ⇌ CO2 + 2-Methyl-1-hydroxypropyl-TPP  (cytosol)
   Genes: vbs:EGM51_15505

7. 3-methyl-2-oxobutanoate dehydrogenase, 2-Methyl-1-hydroxypropyl-ThPP transforming, EC 1.2.4.4
   2-Methyl-1-hydroxypropyl-TPP + Lipoamide ⇌ TPP + S-(2-Methylpropionyl)-dihydrolipoamide  (cytosol)
   Genes: vbs:EGM51_15505

8. (2S,3S)-3-hydroxy-2-methylbutanoyl-CoA:NAD+ oxidoreductase, EC 1.1.1.178, 1.1.1.35
   2-methyl-3-hydroxy-butyryl-CoA + NAD ⇌ 2-Methylacetoacetyl-CoA + NADH + H+  (cytosol)
   Genes: sag:SAG1673

9. 3-Hydroxy-2-methylpropanoate:NAD+ oxidoreductase, EC 1.1.1.31, 1.1.1.35
   (2R)-3-hydroxy-2-methylpropanoate + NAD ⇌ (2S)-2-methyl-3-oxopropanoate + NADH + H+  (cytosol)
   Genes: sag:SAG1673

10. (S)-3-Hydroxyisobutyryl-CoA hydro-lyase, EC 4.2.1.17
   Methacrylyl-CoA + H2O ⇌ (S)-3-Hydroxyisobutyryl-CoA  (cytosol)
   Genes: dex:HWD60_13890

11. Enoyl-Coa Hydratase, 3-Hydroxyisovaleryl-Coa Forming, EC 4.2.1.17
   Dimethylacryloyl-CoA + H2O ⇌ 3-Hydroxyisovaleryl-CoA  (cytosol)
   Genes: dex:HWD60_13890

12. Unsaturated Acyl-Coa Hydratase, EC 4.2.1.17
   2-methyl-3-hydroxy-butyryl-CoA ⇌ Tiglyl-CoA + H2O  (cytosol)
   Genes: dex:HWD60_13890

13. (R)-Methylmalonyl-Coa Coa-Carbonylmutase, EC 5.4.99.2
   L-methylmalonyl-CoA ⇌ Succinyl-CoA  (cytosol)
   Genes: lis:LIL_20263

Genes: vbs:EGM51_15505, sag:SAG1152, sag:SAG1673, dex:HWD60_13890, lis:LIL_20263

Subsystem: Valine, leucine and isoleucine degradation